iECW_1372 (Elkiscoming/network-science): Cofactor and Prosthetic Group Biosynthesis (part 1 of 2)
Organism: an organism or community that the file does not name
228 reactions and 190 genes.

- Apoprotein + CoA → Acyl carrier protein + H+ + Adenosine 3',5'-bisphosphate in the cytosol. Acyl-carrier protein synthase (EC 2.7.8.7), encoded by acpT [ECW_m3736] or acpS [ECW_m2791].
- Chorismate + L-Glutamine → L-Glutamate + 4-amino-4-deoxychorismate in the cytosol. 4-amino-4-deoxychorismate synthase (EC 2.6.1.85), encoded by pabA [ECW_m3616] and pabB [ECW_m1982].
- 4-amino-4-deoxychorismate → Pyruvate + H+ + 4-Aminobenzoate in the cytosol. 4-aminobenzoate synthase (EC 4.1.3.38), encoded by pabC [ECW_m1204].
- 6-hydroxymethyl-dihydropterin pyrophosphate + 4-Aminobenzoate → Dihydropteroate + Diphosphate in the cytosol. Dihydropteroate synthase (EC 2.5.1.15), encoded by folP [ECW_m3449].
- ATP + L-Glutamate + Dihydropteroate → 7,8-Dihydrofolate + H+ + ADP + Phosphate in the cytosol. Dihydrofolate synthase (EC 6.3.2.12, 6.3.2.17), encoded by folC [ECW_m2504].
- 7,8-Dihydrofolate + NADPH + H+ ⇌ NADP+ + 5,6,7,8-Tetrahydrofolate in the cytosol. Dihydrofolate reductase (EC 1.5.1.3), encoded by folM [ECW_m1771] or folA [ECW_m0048].
- Pyruvate + H+ + Glyceraldehyde 3-phosphate → 1-deoxy-D-xylulose 5-phosphate + CO2 in the cytosol. 1-deoxy-D-xylulose 5-phosphate synthase (EC 2.2.1.7), encoded by dxs [ECW_m0489].
- 1-deoxy-D-xylulose 5-phosphate + NADPH + H+ → 2-C-methyl-D-erythritol 4-phosphate + NADP+ in the cytosol. 1-deoxy-D-xylulose reductoisomerase (EC 1.1.1.267), encoded by dxr [ECW_m0169].
- CTP + 2-C-methyl-D-erythritol 4-phosphate + H+ → Diphosphate + 4-(cytidine 5'-diphospho)-2-C-methyl-D-erythritol in the cytosol. 2-C-methyl-D-erythritol 4-phosphate cytidylyltransferase (EC 2.7.7.60), encoded by ispD [ECW_m2953].
- 4-(cytidine 5'-diphospho)-2-C-methyl-D-erythritol + ATP → 2-phospho-4-(cytidine 5'-diphospho)-2-C-methyl-D-erythritol + ADP + H+ in the cytosol. 4-(cytidine 5'-diphospho)-2-C-methyl-D-erythritol kinase (EC 2.7.1.148), encoded by ispE [ECW_m1294].
- 2-phospho-4-(cytidine 5'-diphospho)-2-C-methyl-D-erythritol → 2-C-methyl-D-erythritol 2,4-cyclodiphosphate + CMP in the cytosol. 2-C-methyl-D-erythritol 2,4-cyclodiphosphate synthase (EC 4.6.1.12), encoded by ispF [ECW_m2952].
- 2-C-methyl-D-erythritol 2,4-cyclodiphosphate + 2 Flavodoxin reduced + H+ → H2O + 2 Flavodoxin semi oxidized + 1-hydroxy-2-methyl-2-(E)-butenyl 4-diphosphate in the cytosol. 2C-methyl-D-erythritol 2,4 cyclodiphosphate dehydratase, encoded by (fldB [ECW_m3148] and ispG [ECW_m2740]) or (fldA [ECW_m0737] and ispG [ECW_m2740]).
- 1-hydroxy-2-methyl-2-(E)-butenyl 4-diphosphate + H+ + NADH → H2O + Dimethylallyl diphosphate + NAD+ in the cytosol. 1-hydroxy-2-methyl-2-(E)-butenyl 4-diphosphate reductase (dmpp) (EC 1.17.1.2), encoded by ispH [ECW_m0028].
- Dimethylallyl diphosphate + Isopentenyl diphosphate → Diphosphate + Geranyl diphosphate in the cytosol. Dimethylallyltranstransferase (EC 2.5.1.1), encoded by ispA [ECW_m0490].
- Isopentenyl diphosphate + Geranyl diphosphate → Diphosphate + Farnesyl diphosphate in the cytosol. Geranyltranstransferase (EC 2.5.1.10), encoded by ispA [ECW_m0490].
- Farnesyl diphosphate + H2O + Protoheme → Diphosphate + Heme O in the cytosol. Heme O synthase (EC 2.5.1.-), encoded by cyoE [ECW_m0500].
- 5 Isopentenyl diphosphate + Farnesyl diphosphate → 5 Diphosphate + All-trans-Octaprenyl diphosphate in the cytosol. Octaprenyl pyrophosphate synthase (EC 2.5.1.90), encoded by ispB [ECW_m3459].
- All-trans-Octaprenyl diphosphate + H+ + 1,4-Dihydroxy-2-naphthoate → CO2 + Diphosphate + 2-Demethylmenaquinol 8 in the cytosol. 1,4-dihydroxy-2-naphthoate octaprenyltransferase (EC 2.5.1.74), encoded by menA [ECW_m4282].
- S-Adenosyl-L-methionine + 2-Demethylmenaquinol 8 → S-Adenosyl-L-homocysteine + Menaquinol 8 + H+ in the cytosol. S-adenosylmethione:2-demthylmenaquinole methyltransferase (menaquinone 8) (EC 2.1.1.163), encoded by ubiE [ECW_m4135].
- 4-Hydroxybenzoate + All-trans-Octaprenyl diphosphate → 3-Octaprenyl-4-hydroxybenzoate + Diphosphate in the cytosol. Hydroxybenzoate octaprenyltransferase (EC 2.5.1.39), encoded by ubiA [ECW_m4406].
- 3-Octaprenyl-4-hydroxybenzoate + H+ → CO2 + 2-Octaprenylphenol in the cytosol. Octaprenyl-hydroxybenzoate decarboxylase (EC 4.1.1.98), encoded by ubiD [ECW_m4143] and ubiX [ECW_m2500].
- 2-Octaprenylphenol + 0.5 O2 → 2-Octaprenyl-6-hydroxyphenol in the cytosol. 2-Octaprenylphenol hydroxylase, encoded by ubiB [ECW_m4137].
- S-Adenosyl-L-methionine + 2-Octaprenyl-6-hydroxyphenol → 2-Octaprenyl-6-methoxyphenol + S-Adenosyl-L-homocysteine + H+ in the cytosol. 2-octaprenyl-6-hydroxyphenol methylase (EC 2.1.1.222), encoded by ubiG [ECW_m2427].
- 0.5 O2 + 2-Octaprenyl-6-methoxyphenol → 2-Octaprenyl-6-methoxy-1,4-benzoquinol in the cytosol. 2-octaprenyl-6-methoxyphenol hydroxylase, encoded by ubiH [ECW_m3160].
- 2-Octaprenyl-6-methoxy-1,4-benzoquinol + S-Adenosyl-L-methionine → S-Adenosyl-L-homocysteine + H+ + 2-Octaprenyl-3-methyl-6-methoxy- 1,4-benzoquinol in the cytosol. 2-Octaprenyl-6-methoxy-benzoquinol methylase (EC 2.1.1.201), encoded by ubiE [ECW_m4135].
- 0.5 O2 + 2-Octaprenyl-3-methyl-6-methoxy- 1,4-benzoquinol → 2-Octaprenyl-3-methyl-5-hydroxy-6-methoxy-1,4-benzoquinol in the cytosol. 2-Octaprenyl-3-methyl-6-methoxy-1,4-benzoquinol hydroxylase, encoded by ubiF [ECW_m0717].
- S-Adenosyl-L-methionine + 2-Octaprenyl-3-methyl-5-hydroxy-6-methoxy-1,4-benzoquinol → S-Adenosyl-L-homocysteine + H+ + Ubiquinol-8 in the cytosol. 3-Dimethylubiquinonol 3-methyltransferase (EC 2.1.1.64), encoded by ubiG [ECW_m2427].
- NAD+ + 2 ATP + 3 H2O + 2-Octaprenyl-3-methyl-6-methoxy- 1,4-benzoquinol → 2-Octaprenyl-3-methyl-5-hydroxy-6-methoxy-1,4-benzoquinol + NADH + 3 H+ + 2 ADP + 2 Phosphate in the cytosol. 2-Octaprenyl-3-methyl-6-methoxy-1,4-benzoquinol hydroxylase (anaerobic), no gene assigned.
- 3 H2O + 2 ATP + NAD+ + 2-Octaprenyl-6-methoxyphenol → 2 Phosphate + NADH + 2 ADP + 2-Octaprenyl-6-methoxy-1,4-benzoquinol + 3 H+ in the cytosol. 2-octaprenyl-6-methoxyphenol hydroxylase (anaerobic), no gene assigned.
- 3 H2O + 2 ATP + NAD+ + 2-Octaprenylphenol → NADH + 2-Octaprenyl-6-hydroxyphenol + 3 H+ + 2 ADP + 2 Phosphate in the cytosol. 2-Octaprenylphenol hydroxylase (anaerobic), no gene assigned.
- 8 Isopentenyl diphosphate + Farnesyl diphosphate → Undecaprenyl diphosphate + 8 Diphosphate in the cytosol. Undecaprenyl diphosphate synthase (EC 2.5.1, 2.5.1.31, 2.5.1.), encoded by uppS [ECW_m0170].
- Isopentenyl diphosphate ⇌ Dimethylallyl diphosphate in the cytosol. Isopentenyl-diphosphate D-isomerase (EC 5.3.3.2), encoded by idi [ECW_m3142].
- 1-hydroxy-2-methyl-2-(E)-butenyl 4-diphosphate + H+ + NADH → H2O + Isopentenyl diphosphate + NAD+ in the cytosol. 1-hydroxy-2-methyl-2-(E)-butenyl 4-diphosphate reductase (ipdp) (EC 1.17.1.2), encoded by ispH [ECW_m0028].
- 2-C-methyl-D-erythritol 2,4-cyclodiphosphate + NADH → H2O + 1-hydroxy-2-methyl-2-(E)-butenyl 4-diphosphate + NAD+ in the cytosol. 2C-methyl-D-erythritol 2,4 cyclodiphosphate dehydratase, encoded by eutB [ECW_m2669].
- O-Phospho-4-hydroxy-L-threonine + 1-deoxy-D-xylulose 5-phosphate + NAD+ → 2 H2O + CO2 + NADH + Pyridoxine 5'-phosphate + H+ + Phosphate in the cytosol. Pyridoxine 5'-phosphate synthase, encoded by pdxA [ECW_m0052] and pdxJ [ECW_m2792].
- NAD+ + Pyridoxine 5'-phosphate → NADH + Pyridoxal 5'-phosphate + H+ in the cytosol. Pyridoxine 5'-phosphate oxidase (anaerboic, no gene assigned.
- Pyridoxal 5'-phosphate + D-Alanine → Pyridoxamine 5'-phosphate + Pyruvate in the cytosol. D-alanine transaminase, encoded by glyA [ECW_m2777] or ltaE [ECW_m0979].
- Pyridoxamine 5'-phosphate + H2O → Pyridoxamine + Phosphate in the cytosol. Hypothetical enyme (EC 3.1.3.74), no gene assigned.
- Pyridoxamine + ATP → Pyridoxamine 5'-phosphate + H+ + ADP in the cytosol. Pyridoxamine kinase (EC 2.7.1.35), encoded by pdxK [ECW_m2647].
- O2 + H2O + Pyridoxamine 5'-phosphate → Pyridoxal 5'-phosphate + Hydrogen peroxide + Ammonium in the cytosol. Pyridoxamine 5'-phosphate oxidase (EC 1.4.3.5), encoded by pdxH [ECW_m1806].
- Pyridoxal 5'-phosphate + L-Alanine → Pyridoxamine 5'-phosphate + Pyruvate in the cytosol. Alanine transaminase, encoded by ltaE [ECW_m0979] or glyA [ECW_m2777].
- H2O + Pyridoxal 5'-phosphate → Phosphate + Pyridoxal in the cytosol. Pyridoxal 5-phosphate phosphatase (EC 3.1.3.74), encoded by cof [ECW_m0518] or yigL [ECW_m4128] or ybhA [ECW_m0821].
- ATP + Pyridoxal → ADP + Pyridoxal 5'-phosphate + H+ in the cytosol. Pyridoxal kinase (EC 2.7.1.35), encoded by pdxY [ECW_m1804] or pdxK [ECW_m2647].
- Pyridoxine 5'-phosphate + O2 → Hydrogen peroxide + Pyridoxal 5'-phosphate in the cytosol. Pyridoxine 5'-phosphate oxidase (EC 1.4.3.5), encoded by pdxH [ECW_m1806].
- H2O + Pyridoxine 5'-phosphate → Pyridoxine + Phosphate in the cytosol. Pyridoxine 5-phosphate phosphatase (EC 3.1.3.74), encoded by ybhA [ECW_m0821].
- Pyridoxine + ATP → Pyridoxine 5'-phosphate + H+ + ADP in the cytosol. Pyridoxine kinase (EC 2.7.1.35), encoded by pdxK [ECW_m2647].
- NADPH + IscS with bound sulfur + ATP + Dehydroglycine + 1-deoxy-D-xylulose 5-phosphate + H+ → 2 H2O + NADP+ + 4-Methyl-5-(2-phosphoethyl)-thiazole + Diphosphate + IscS sulfur acceptor protein + CO2 + AMP in the cytosol. Thiazole phosphate synthesis, encoded by iscC [ECW_m2756] and thiF [ECW_m4350] and thiH [ECW_m4347] and thiI [ECW_m0492] and thiS [ECW_m4349].
- 4-Methyl-5-(2-phosphoethyl)-thiazole + 2-Methyl-4-amino-5-hydroxymethylpyrimidine diphosphate + H+ → Diphosphate + Thiamin monophosphate in the cytosol. Thiamine-phosphate diphosphorylase (EC 2.5.1.3), encoded by thiE [ECW_m4351].
- ATP + Thiamin monophosphate → Thiamine diphosphate + ADP in the cytosol. Thiamine-phosphate kinase (EC 2.7.4.16), encoded by thiL [ECW_m0486].
- Thiamine diphosphate + H2O → Phosphate + H+ + Thiamin monophosphate in the cytosol. Thiamin pyrophosphatase (EC 3.6.1, 3.6.1.-, 3.6.1.15), encoded by nudJ [ECW_m1242].
- Thiamine diphosphate + H+ + ADP → Adenosine thiamine triphosphate + Phosphate in the cytosol. ThDP adenylyl transferase (EC 2.7.7), no gene assigned.
- L-Cysteine + IscS sulfur acceptor protein → L-Alanine + IscS with bound sulfur in the cytosol. ISC Cysteine desulfuration, encoded by iscC [ECW_m2756].
- L-Alanine + Pimeloyl-[acyl-carrier protein] → 8-Amino-7-oxononanoate + CO2 + Acyl carrier protein in the cytosol. 8-amino-7-oxononanoate synthase (EC 2.3.1.47), encoded by bioF [ECW_m0831].
- S-Adenosyl-L-methionine + 8-Amino-7-oxononanoate ⇌ S-Adenosyl-4-methylthio-2-oxobutanoate + 7,8-Diaminononanoate in the cytosol. Adenosylmethionine-8-amino-7-oxononanoate transaminase (EC 2.6.1.62), encoded by bioA [ECW_m0829].
- CO2 + 7,8-Diaminononanoate + ATP → 3 H+ + ADP + Dethiobiotin + Phosphate in the cytosol. Dethiobiotin synthase (EC 6.3.3.3), encoded by bioD [ECW_m0833].
- Dethiobiotin + [2Fe-2S] iron-sulfur cluster + S-Adenosyl-L-methionine → Biotin + 5'-Deoxyadenosine + H+ + L-Methionine + [2Fe-1S] desulfurated iron-sulfur cluster in the cytosol. Biotin synthase, encoded by bioB [ECW_m0830].
- IscS with bound sulfur + [2Fe-1S] desulfurated iron-sulfur cluster + IscU scaffold protein → IscS sulfur acceptor protein + IscU with bound [2Fe-2S] cluster + 4 H+ in the cytosol. ISC [2Fe-2S] regeneration, encoded by iscC [ECW_m2756] and iscU [ECW_m2755].
- 2 IscS with bound sulfur + 2 Fe2+ + IscU with bound [2Fe-2S] cluster + FADH2 → IscU with two bound [2Fe-2S] clusters + 2 IscS sulfur acceptor protein + 6 H+ + FAD in the cytosol. ISC [2Fe-2S] Synthesis II, encoded by cyaY [ECW_m4108] and iscC [ECW_m2756] and iscU [ECW_m2755].
- FADH2 + 2 H+ + IscU with two bound [2Fe-2S] clusters → FAD + IscU with bound [4Fe-4S] cluster in the cytosol. ISC [4Fe-4S] Reduction, encoded by iscU [ECW_m2755].
- IscU with bound [4Fe-4S] cluster + 4 H+ → IscU scaffold protein + [4Fe-4S] iron-sulfur cluster in the cytosol. ISC [4Fe-4S] Transfer, encoded by iscA [ECW_m2754] and iscU [ECW_m2755].
- Hydrogen peroxide + 2 [4Fe-4S] iron-sulfur cluster + 2 H+ → 2 H2O + 2 Fe3+ + 2 [3Fe-4S] damaged iron-sulfur cluster in the cytosol. Iron-sulfur cluster damage (peroxide, spontaneous), spontaneous (no gene).
- Fe2+ + [3Fe-4S] damaged iron-sulfur cluster → [4Fe-4S] iron-sulfur cluster in the cytosol. Iron-sulfur cluster repair, encoded by ytfE [ECW_m4573].
- 2 [4Fe-4S] iron-sulfur cluster + 2 Nitric oxide + 2 H+ → H2O + 2 Fe3+ + Nitrous oxide + 2 [3Fe-4S] damaged iron-sulfur cluster in the cytosol. Iron-sulfur cluster damage (nitrous oxide, spontaneous), spontaneous (no gene).
- 2 Fe3+ + FADH2 → 2 Fe2+ + 2 H+ + FAD in the cytosol. Fe(III) reduction, encoded by fre [ECW_m4144].
- Fe2+ + Protoporphyrin → 2 H+ + Protoheme in the cytosol. Ferrochelatase (EC 4.99.1.1), encoded by hemH [ECW_m0547].
- 2 IscS with bound sulfur + 2 Fe2+ + FADH2 + IscU scaffold protein → 2 IscS sulfur acceptor protein + IscU with bound [2Fe-2S] cluster + 6 H+ + FAD in the cytosol. ISC [2Fe-2S] Synthesis, encoded by cyaY [ECW_m4108] and iscC [ECW_m2756] and iscU [ECW_m2755].
- 4 H+ + IscU with bound [2Fe-2S] cluster → [2Fe-2S] iron-sulfur cluster + IscU scaffold protein in the cytosol. ISC [2Fe-2S] Transfer, encoded by iscA [ECW_m2754] and iscU [ECW_m2755].
- H2O + ATP + SufBCD scaffold complex + 2 Fe2+ + 2 SufSE with bound sulfur + FADH2 → SufBCD with bound [2Fe-2S] cluster + 7 H+ + ADP + 2 SufSE sulfur acceptor complex + Phosphate + FAD in the cytosol. SUF [2Fe-2S] Synthesis, encoded by cyaY [ECW_m4108] and sufB [ECW_m1850] and sufC [ECW_m1849] and sufD [ECW_m1848] and sufE [ECW_m1846] and sufS [ECW_m1847].
- SufBCD with bound [2Fe-2S] cluster + H2O + ATP + 2 Fe2+ + 2 SufSE with bound sulfur + FADH2 → SufBCD with two bound [2Fe-2S] clusters + 7 H+ + ADP + 2 SufSE sulfur acceptor complex + Phosphate + FAD in the cytosol. SUF [2Fe-2S] Synthesis II, encoded by cyaY [ECW_m4108] and sufB [ECW_m1850] and sufC [ECW_m1849] and sufD [ECW_m1848] and sufE [ECW_m1846] and sufS [ECW_m1847].
- FADH2 + 2 H+ + SufBCD with two bound [2Fe-2S] clusters → SufBCD with bound [4Fe-4S] cluster + FAD in the cytosol. SUF [4Fe-4S] Reduction, encoded by sufB [ECW_m1850] and sufC [ECW_m1849] and sufD [ECW_m1848].
- SufBCD with bound [4Fe-4S] cluster + 4 H+ → [4Fe-4S] iron-sulfur cluster + SufBCD scaffold complex in the cytosol. SUF [4Fe-4S] Transfer, encoded by sufA [ECW_m1851] and sufB [ECW_m1850] and sufC [ECW_m1849] and sufD [ECW_m1848].
- NAD+ + Octanoate (protein bound) + H+ + 2 S-Adenosyl-L-methionine + [4Fe-4S] iron-sulfur cluster → 2 Fe2+ + 2 5'-Deoxyadenosine + [2Fe-2S] iron-sulfur cluster + 2 L-Methionine + NADH + Lipoate (protein bound) in the cytosol. Lipoate synthase, encoded by lipA [ECW_m0682].
- 5'-Deoxyadenosine + H2O → Adenine + 5'-deoxyribose in the cytosol. 5'-deoxyadenosine nuclosidase, encoded by mtn [ECW_m0156].
- Fe2+ + Sirohydrochlorin → Siroheme + 3 H+ in the cytosol. Sirohydrochlorin ferrochelatase (EC 4.99.1.4), encoded by cysG [ECW_m3624].
- H2O + ATP + SufBCD scaffold complex + SufSE with bound sulfur + [2Fe-1S] desulfurated iron-sulfur cluster → SufBCD with bound [2Fe-2S] cluster + 5 H+ + ADP + SufSE sulfur acceptor complex + Phosphate in the cytosol. SUF [2Fe-2S] regeneration, encoded by sufB [ECW_m1850] and sufC [ECW_m1849] and sufD [ECW_m1848] and sufE [ECW_m1846] and sufS [ECW_m1847].
- SufBCD with bound [2Fe-2S] cluster + 4 H+ → [2Fe-2S] iron-sulfur cluster + SufBCD scaffold complex in the cytosol. SUF [2Fe-2S] Transfer, encoded by sufA [ECW_m1851] and sufB [ECW_m1850] and sufC [ECW_m1849] and sufD [ECW_m1848].
- L-Cysteine + SufSE sulfur acceptor complex → SufSE with bound sulfur + L-Alanine in the cytosol. SUF Cysteine desulfuration, encoded by sufE [ECW_m1846] and sufS [ECW_m1847].
- IscS with bound sulfur + MoaD Protein with bound AMP + NADH → MoaD Protein with thiocarboxylate + IscS sulfur acceptor protein + AMP + NAD+ in the cytosol. MoaD sulfuration (nadh, assumed), encoded by iscC [ECW_m2756] and moaD [ECW_m0840].
- Cu2+ + 2 MoaD Protein with thiocarboxylate + Cyclic pyranopterin monophosphate → Molybdopterin + 5 H+ + 2 MoaD Protein with carboxylate in the cytosol. Molybdopterin synthase, encoded by moaD [ECW_m0840] and moaE [ECW_m0841].
- H+ + ATP + MoaD Protein with carboxylate → MoaD Protein with bound AMP + Diphosphate in the cytosol. Molybdopterin synthase sulfurylase, encoded by moeB [ECW_m0884].
- Molybdopterin + H+ + ATP → Diphosphate + Adenylated molybdopterin in the cytosol. Molybdopterin adenylyltransferase (EC 2.7.7.75), encoded by mog [ECW_m0010].
- Molybdenum cofactor + Adenylated molybdopterin → AMP + Cu2+ + Bis-molybdenum cofactor in the cytosol. Bis-molybdenum cofactor synthase, encoded by moeA [ECW_m0885].
- GTP + H+ + Bis-molybdenum cofactor → Bis-molybdopterin mono-guanine dinucleotide + Diphosphate in the cytosol. Bis-molybdopterin guanine dinucleotide synthase (single GDP), encoded by mobA [ECW_m4157] or (mobA [ECW_m4157] and mobB [ECW_m4156]).
- Bis-molybdopterin mono-guanine dinucleotide + GTP + H+ → Diphosphate + Bis-molybdopterin guanine dinucleotide in the cytosol. Bis-molybdopterin guanine dinucleotide synthase, encoded by mobA [ECW_m4157] or (mobA [ECW_m4157] and mobB [ECW_m4156]).
- Tungsten binding cofactor + Adenylated molybdopterin → Cu2+ + Tungsten bispterin cofactor + AMP in the cytosol. Tungsten bispterin cofactor synthase, encoded by moeA [ECW_m0885].
- Tungsten bispterin cofactor + GTP + H+ → Diphosphate + Tungsten bispterin cofactor mono-guanine dinucleotide in the cytosol. Tungsten bispterin guanine dinucleotide synthase (single GDP), encoded by mobA [ECW_m4157] or (mobA [ECW_m4157] and mobB [ECW_m4156]).
- H+ + GTP + Tungsten bispterin cofactor mono-guanine dinucleotide → Diphosphate + Tungsten bispterin cofactor guanine dinucleotide in the cytosol. Tungsten bispterin guanine dinucleotide synthase, encoded by mobA [ECW_m4157] or (mobA [ECW_m4157] and mobB [ECW_m4156]).
- Molybdate + Adenylated molybdopterin + 2 H+ → Cu2+ + H2O + Molybdenum cofactor + AMP in the cytosol. Molybdenum cofactor synthase, encoded by moeA [ECW_m0885].
- CTP + Molybdenum cofactor + H+ → Diphosphate + Molybdopterin cytosine dinucleotide in the cytosol. Molybdopterin cytidine dinucleotide synthase, encoded by ygfJ [ECW_m3130].
- GTP + H+ + Molybdenum cofactor → Diphosphate + Molybdopterin guanine dinucleotide in the cytosol. Molybdopterin guanine dinucleotide synthase, encoded by mobA [ECW_m4157] or (mobA [ECW_m4157] and mobB [ECW_m4156]).
- Tungstate + Adenylated molybdopterin + 2 H+ → Cu2+ + H2O + AMP + Tungsten binding cofactor in the cytosol. Tungsten pterin cofactor synthase, encoded by moeA [ECW_m0885].
- L-Cysteine + ATP + 1-deoxy-D-xylulose 5-phosphate + L-Tyrosine → H2O + 4-Methyl-5-(2-phosphoethyl)-thiazole + Diphosphate + L-Alanine + 4-Hydroxy-benzyl alcohol + H+ + CO2 + AMP in the cytosol. Thiazole phosphate synthesis, encoded by cysP [ECW_m2653] and ygaW [ECW_m2867] and (nrdH [ECW_m2870] and ygaM [ECW_m2869]) and yqjG [ECW_m3373] and ygaC [ECW_m2868].
- L-Cysteine + ATP + L-Glutamate → Phosphate + H+ + ADP + Gamma-L-Glutamyl-L-cysteine in the cytosol. Gamma-glutamylcysteine synthetase (EC 6.3.2.2), encoded by gshA [ECW_m2887].
- ATP + Gamma-L-Glutamyl-L-cysteine + Glycine → Phosphate + H+ + ADP + Reduced glutathione in the cytosol. Glutathione synthetase (EC 6.3.2.3), encoded by gshB [ECW_m3205].
- Reduced glutathione + Formaldehyde ⇌ Hydroxymethylglutathione in the cytosol. Formaldehyde glutathione ligase (spontaneous) (EC 4.4.1.22), spontaneous (no gene).
- Hydroxymethylglutathione + NAD+ ⇌ NADH + H+ + S-Formylglutathione in the cytosol. Formaldehyde dehydrogenase (EC 1.1.1, 1.1.1.284), encoded by frmA [ECW_m0434].
- H2O + S-Formylglutathione → Reduced glutathione + H+ + Formate in the cytosol. S-Formylglutathione hydralase (EC 3.1.2.12), encoded by yeiG [ECW_m2355] or frmB [ECW_m0433].
- NADPH + H+ + Oxidized glutathione ⇌ 2 Reduced glutathione + NADP+ in the cytosol. Glutathione oxidoreductase (EC 1.8.1.7), encoded by gor [ECW_m3759].
- ATP + TRNA (Glu) + L-Glutamate → Diphosphate + AMP + L-Glutamyl-tRNA(Glu) in the cytosol. Glutamyl-tRNA synthetase (EC 6.1.1, 6.1.1.17, 6.1.1.24), encoded by gltX [ECW_m2631].
- NADPH + H+ + L-Glutamyl-tRNA(Glu) → NADP+ + L-Glutamate 1-semialdehyde + TRNA (Glu) in the cytosol. Glutamyl-tRNA reductase (EC 1.2.1.70), encoded by hemA [ECW_m1296].
- L-Glutamate 1-semialdehyde ⇌ 5-Amino-4-oxopentanoate in the cytosol. Glutamate-1-semialdehyde aminotransferase (EC 5.4.3.8), encoded by hemL [ECW_m0151].
- 2 5-Amino-4-oxopentanoate → Porphobilinogen + H+ + 2 H2O in the cytosol. Porphobilinogen synthase (EC 4.2.1.24), encoded by hemB [ECW_m0443].
- 4 Porphobilinogen + H2O → Hydroxymethylbilane + 4 Ammonium in the cytosol. Hydroxymethylbilane synthase (EC 2.5.1.61, 4.3.1.8), encoded by hemC [ECW_m4106].
- Hydroxymethylbilane → H2O + Uroporphyrinogen III in the cytosol. Uroporphyrinogen-III synthase (EC 4.2.1.75), encoded by hemD [ECW_m4105].
- 2 S-Adenosyl-L-methionine + Uroporphyrinogen III → Dihydrosirohydrochlorin + 2 S-Adenosyl-L-homocysteine + H+ in the cytosol. Uroporphyrinogen methyltransferase (EC 2.1.1.107), encoded by hemX [ECW_m4104] or cysG [ECW_m3624].
- Dihydrosirohydrochlorin + NAD+ → NADH + Sirohydrochlorin + H+ in the cytosol. Sirohydrochlorin dehydrogenase (NAD) (EC 1.3.1.76), encoded by cysG [ECW_m3624].
- Dihydrosirohydrochlorin + Co2+ → Cobalt-precorrin-2 + 2 H+ in the cytosol. Sirohydrochlorin cobaltochelatase (EC 4.99.1.3), encoded by ubiD [ECW_m4143].